Retinol metabolism in Neisseria sicca
Subsystem of 490.259 (emmamglass/ProbioticsAndWomensHealth), a genome-scale metabolic model of Neisseria sicca. It holds 3 reactions and 4 genes.
The model file names no subsystems; reactions are grouped by the subsystem or pathway that their identifiers have in BiGG, VMH, KEGG or MetaCyc, so a group may be only a fragment of its pathway.
Gene identifiers with a prefix, such as nsf:FAH66_02900, appear to be sequence matches in KEGG and can belong to other species.

1. Retinol Dehydrogenase (rxn32074_c), EC 1.1.1.1, 1.1.1.105
   Retinol + NAD <-> Retinal + NADH + H+  (cytosol)
   Genes: nsf:FAH66_02900 or nsi:A6J88_06180 or reh:H16_B1699

2. Retinol: Nadp+ Oxidoreductase (rxn33016_c), EC 1.1.1.-, 1.1.1.300
   NADP + Retinol <-> NADPH + H+ + Retinal  (cytosol)
   Genes: evi:Echvi_3364

3. rxn11894 (rxn11894_c), EC 1.1.1.-
   9-cis-Retinol + NADP <-> 9-cis-Retinal + NADPH + H+  (cytosol)
   Genes: evi:Echvi_3364